KBase model GCF_000196675.1: Fructose and mannose metabolism
Organism: Pseudonocardia benzenivorans CB1190
3 reactions and 4 genes.
The model file names no subsystems; reactions are grouped by the subsystem or pathway that their identifiers have in BiGG, VMH, KEGG or MetaCyc, so a group may be only a fragment of its pathway.

1. GDP-D-mannose:NAD+ 6-oxidoreductase (rxn00638_c0), EC 1.1.1.132
   H2O + 2 NAD + GDP-mannose <-> 2 NADH + 3 H+ + GDP-D-mannuronate  (cytosol)
   Genes: PSED_RS09275

2. D-Fructose 1-phosphate D-glyceraldehyde-3-phosphate-lyase (rxn01870_c0), EC 4.1.2.13
   D-fructose-1-phosphate <-> Glycerone-phosphate + D-Glyceraldehyde  (cytosol)
   Genes: PSED_RS32455

3. D-Mannose 6-phosphate 1,6-phosphomutase (rxn01329_c0), EC 5.4.2.8
   D-mannose-6-phosphate <-> D-Mannose1-phosphate  (cytosol)
   Genes: PSED_RS25935 and PSED_RS26355

Genes: PSED_RS09275, PSED_RS32455, PSED_RS25935, PSED_RS26355